KBase model GCF_000179395.2: One carbon pool by folate
Organism: Corynebacterium variabile DSM 44702
7 reactions and 5 genes.
The model file names no subsystems; reactions are grouped by the subsystem or pathway that their identifiers have in BiGG, VMH, KEGG or MetaCyc, so a group may be only a fragment of its pathway.

- NADP + 5-Methyltetrahydrofolate <=> NADPH + H+ + 5-10-Methylenetetrahydrofolate in the cytosol. 5-methyltetrahydrofolate:NADP+ oxidoreductase (EC 1.5.1.20), encoded by CVAR_RS06130.
- NADP + 5-10-Methylenetetrahydrofolate <=> NADPH + 5-10-Methenyltetrahydrofolate in the cytosol. 5,10-methylenetetrahydrofolate:NADP+ oxidoreductase (EC 1.5.1.5), encoded by CVAR_RS11790.
- H2O + 5-10-Methenyltetrahydrofolate <=> H+ + 10-Formyltetrahydrofolate in the cytosol. 5,10-Methenyltetrahydrofolate 5-hydrolase(decyclizing) (EC 3.5.4.9), encoded by CVAR_RS11790.
- NAD + 5-Methyltetrahydrofolate <=> NADH + H+ + 5-10-Methylenetetrahydrofolate in the cytosol. 5-methyltetrahydrofolate:NAD+ oxidoreductase (EC 1.5.1.20), encoded by CVAR_RS06130.
- ATP + 5-Formyltetrahydrofolate => ADP + Phosphate + 5-10-Methenyltetrahydrofolate in the cytosol. 5-Formyltetrahydrofolate cyclo-ligase (ADP-forming) (EC 6.3.3.2), encoded by CVAR_RS10825.
- NADP + Tetrahydrofolate <=> NADPH + H+ + Dihydrofolate in the cytosol. 5,6,7,8-Tetrahydrofolate:NADP+ oxidoreductase (EC 1.5.1.3), encoded by CVAR_RS03470 and CVAR_RS03250.
- NADP + Dihydrofolate <=> NADPH + H+ + Folate in the cytosol. Dihydrofolate:NADP+ oxidoreductase (EC 1.5.1.3), encoded by CVAR_RS03470 and CVAR_RS03250.